One subsystem of 16bestgem Thalassiosira pseudonana, a genome-scale metabolic model of Thalassiosira pseudonana: 6 reactions and 13 genes.

reaction | equation | compartment | EC | gene rule | PMID
IDH (ambiguous) | D-threo-isocitrate + NADP+ ⇌ 2-oxoglutarate + CO2 + NADPH | cytosol | - | (THAPSDRAFT_21640) or (THAPSDRAFT_1456) | -
glutamate synthase | 2-oxoglutarate + L-glutamine + 2 a reduced ferredoxin [iron-sulfur] cluster + 2 H+ → 2 L-glutamate + 2 an oxidized ferredoxin [iron-sulfur] cluster | cytosol | - | (THAPSDRAFT_269160) or (THAPSDRAFT_269900) or (THAPSDRAFT_29861) | -
Beta-ketoglutaric-isocitric carboxylase | D-threo-isocitrate + NAD+ → 2-oxoglutarate + CO2 + NADH | cytosol | - | THAPSDRAFT_20420 | -
pyruvate phosphate dikinase | pyruvate + phosphate + ATP ⇌ H+ + phosphoenolpyruvate + AMP + diphosphate | cytosol | - | (THAPSDRAFT_23810) or (THAPSDRAFT_5500) | -
phosphoenolpyruvate carboxylase | phosphoenolpyruvate + hydrogencarbonate → phosphate + oxaloacetate | cytosol | - | (THAPSDRAFT_21725) or (THAPSDRAFT_268546 and THAPSDRAFT_34543) or (THAPSDRAFT_268546) or (THAPSDRAFT_34543) | -
precursor of synthase | acetyl-CoA + H2O + oxaloacetate → citrate + coenzyme A + H+ | cytosol | - | (THAPSDRAFT_22362) or (THAPSDRAFT_11411) | -

Subsystem: L-glutamine biosynthesis III